glyoxylate assimilation in an organism or community that the file does not name
Subsystem of output_orthofinder_from_ec042 (PaulineGHG/aucomana), a genome-scale metabolic model of an organism or community that the file does not name. It holds 3 reactions and 6 genes.

1. carbonic anhydrase
   hydrogencarbonate + H+ <-> CO2 + H2O  (cytosol)
   Genes: (ECIAI1_0341) or (ECIAI1_0124)

2. biotin carboxylase (acetyl-CoA carboxylase subunit A)
   a [biotin carboxyl-carrier-protein dimer]-N6-biotinyl-L-lysine + hydrogencarbonate + ATP -> phosphate + a [carboxyl-carrier protein dimer]-N6-carboxybiotinyl-L-lysine + ADP + H+  (cytosol)
   Genes: ECIAI1_3399

3. acetyl-coenzyme A carboxylase carboxyl transferase beta subunit
   acetyl-CoA + a [carboxyl-carrier protein dimer]-N6-carboxybiotinyl-L-lysine -> malonyl-CoA + a [biotin carboxyl-carrier-protein dimer]-N6-biotinyl-L-lysine  (cytosol)
   Genes: (ECIAI1_0185) or (ECIAI1_2396) or (ECIAI1_2393) or (ECIAI1_3399)